# Biosynthesis of secondary metabolites - Streptomyces hygroscopicus subsp. jinggangensis TL01 (part 2 of 4)
KEGG pathway sho01110
Organism: Streptomyces hygroscopicus subsp. jinggangensis TL01 (Prokaryotes > Bacteria > Actinomycetota > Streptomyces)
Genes are placed on KEGG's reference pathway by orthology. The organism may not use every step.

## Lysine biosynthesis, DAP aminotransferase pathway, aspartate => lysine (module M00527, partly present)
4) (2S,4S)-4-Hydroxy-2,3,4,5-tetrahydrodipicolinate <=> 2,3,4,5-Tetrahydrodipicolinate. 2,3,4,5-Tetrahydrodipicolinate + NAD+ + H2O <=> (2S,4S)-4-Hydroxy-2,3,4,5-tetrahydrodipicolinate + NADH + H+ (R04198, EC 1.17.1.8). Catalysed by 4-hydroxy-tetrahydrodipicolinate reductase: SHJGH_6586. Alternatively: 2,3,4,5-Tetrahydrodipicolinate + NADP+ + H2O <=> (2S,4S)-4-Hydroxy-2,3,4,5-tetrahydrodipicolinate + NADPH + H+ (R04199, EC 1.17.1.8). Catalysed by 4-hydroxy-tetrahydrodipicolinate reductase: SHJGH_6586.
5) 2,3,4,5-Tetrahydrodipicolinate <=> LL-2,6-Diaminoheptanedioate. Reaction R07613. No gene is listed for this step.
6) LL-2,6-Diaminoheptanedioate <=> meso-2,6-Diaminoheptanedioate (R02735, EC 5.1.1.7). Catalysed by diaminopimelate epimerase: SHJGH_5920, SHJGH_6650.
7) meso-2,6-Diaminoheptanedioate <=> L-Lysine. meso-2,6-Diaminoheptanedioate <=> L-Lysine + CO2 (R00451, EC 4.1.1.20). Catalysed by diaminopimelate decarboxylase: SHJGH_1676, SHJGH_2156, SHJGH_4301, SHJGH_5681, SHJGH_6195.

## Shikimate pathway, phosphoenolpyruvate + erythrose-4P => chorismate (module M00022, partly present)
1) Phosphoenolpyruvate + D-Erythrose 4-phosphate <=> 2-Dehydro-3-deoxy-D-arabino-heptonate 7-phosphate. Phosphoenolpyruvate + D-Erythrose 4-phosphate + H2O <=> 2-Dehydro-3-deoxy-D-arabino-heptonate 7-phosphate + Orthophosphate (R01826, EC 2.5.1.54). Catalysed by 3-deoxy-7-phosphoheptulonate synthase: SHJGH_3365.
2) 2-Dehydro-3-deoxy-D-arabino-heptonate 7-phosphate <=> 3-Dehydroquinate. 2-Dehydro-3-deoxy-D-arabino-heptonate 7-phosphate <=> 3-Dehydroquinate + Orthophosphate (R03083, EC 4.2.3.4). Catalysed by 3-dehydroquinate synthase: SHJGH_2683, SHJGH_8243.
3) 3-Dehydroquinate <=> 3-Dehydroshikimate. 3-Dehydroquinate <=> 3-Dehydroshikimate + H2O (R03084, EC 4.2.1.10). Catalysed by 3-dehydroquinate dehydratase II: SHJGH_3185.
4) 3-Dehydroshikimate <=> Shikimate. Reaction R02413. No gene is listed for this step.
5) Shikimate <=> Shikimate 3-phosphate. ATP + Shikimate <=> ADP + Shikimate 3-phosphate (R02412, EC 2.7.1.71). Catalysed by shikimate kinase: SHJGH_2684.
6) Shikimate 3-phosphate <=> 5-O-(1-Carboxyvinyl)-3-phosphoshikimate. Phosphoenolpyruvate + Shikimate 3-phosphate <=> Orthophosphate + 5-O-(1-Carboxyvinyl)-3-phosphoshikimate (R03460, EC 2.5.1.19). Catalysed by 3-phosphoshikimate 1-carboxyvinyltransferase: SHJGH_6085.
7) 5-O-(1-Carboxyvinyl)-3-phosphoshikimate <=> Chorismate. 5-O-(1-Carboxyvinyl)-3-phosphoshikimate <=> Chorismate + Orthophosphate (R01714, EC 4.2.3.5). Catalysed by chorismate synthase: SHJGH_2685.

## Tryptophan biosynthesis, chorismate => tryptophan (module M00023, partly present)
1) Chorismate <=> Anthranilate. Chorismate + Ammonia <=> Anthranilate + Pyruvate + H2O (R00985, EC 4.1.3.27). Catalysed by anthranilate synthase component I: SHJGH_3284. Alternatively: Chorismate + L-Glutamine <=> Anthranilate + Pyruvate + L-Glutamate (R00986, EC 4.1.3.27). Catalysed by anthranilate synthase component I: SHJGH_3284.
2) Anthranilate <=> N-(5-Phospho-D-ribosyl)anthranilate. N-(5-Phospho-D-ribosyl)anthranilate + Diphosphate <=> Anthranilate + 5-Phospho-alpha-D-ribose 1-diphosphate (R01073, EC 2.4.2.18). Catalysed by anthranilate phosphoribosyltransferase: SHJGH_3392.
3) N-(5-Phospho-D-ribosyl)anthranilate <=> 1-(2-Carboxyphenylamino)-1-deoxy-D-ribulose 5-phosphate (R03509, EC 5.3.1.24). Catalysed by phosphoribosyl isomerase A: SHJGH_3292.
4) 1-(2-Carboxyphenylamino)-1-deoxy-D-ribulose 5-phosphate <=> Indoleglycerol phosphate. 1-(2-Carboxyphenylamino)-1-deoxy-D-ribulose 5-phosphate <=> Indoleglycerol phosphate + CO2 + H2O (R03508, EC 4.1.1.48). Catalysed by indole-3-glycerol phosphate synthase: SHJGH_3280.
5) Indoleglycerol phosphate <=> L-Tryptophan. L-Serine + Indoleglycerol phosphate <=> L-Tryptophan + D-Glyceraldehyde 3-phosphate + H2O (R02722, EC 4.2.1.20). Catalysed by tryptophan synthase alpha chain: SHJGH_3278; tryptophan synthase beta chain: SHJGH_3279; tryptophan synthase beta chain: SHJGH_8242, SHJGH_8395.

## Riboflavin biosynthesis, plants and bacteria, GTP => riboflavin/FMN/FAD (module M00125, partly present)
1) GTP <=> 2,5-Diamino-6-(5-phospho-D-ribosylamino)pyrimidin-4(3H)-one. GTP + 4 H2O <=> Formate + 2,5-Diamino-6-(5-phospho-D-ribosylamino)pyrimidin-4(3H)-one + 2 Orthophosphate (R00425, EC 3.5.4.25). Catalysed by GTP cyclohydrolase II: SHJGH_4739, SHJGH_7317; 3,4-dihydroxy 2-butanone 4-phosphate synthase / GTP cyclohydrolase II: SHJGH_2641.
2) 2,5-Diamino-6-(5-phospho-D-ribosylamino)pyrimidin-4(3H)-one <=> 5-Amino-6-(5'-phosphoribosylamino)uracil. Reaction R03459. No gene is listed for this step.
3) 5-Amino-6-(5'-phosphoribosylamino)uracil <=> 5-Amino-6-(5'-phospho-D-ribitylamino)uracil. Reaction R03458. No gene is listed for this step.
4) 5-Amino-6-(5'-phospho-D-ribitylamino)uracil <=> 5-Amino-6-(1-D-ribitylamino)uracil. Reaction R07280. No gene is listed for this step.
5) New starting compound: D-Ribulose 5-phosphate <=> L-3,4-Dihydroxybutan-2-one 4-phosphate. D-Ribulose 5-phosphate <=> L-3,4-Dihydroxybutan-2-one 4-phosphate + Formate (R07281, EC 4.1.99.12). Catalysed by 3,4-dihydroxy 2-butanone 4-phosphate synthase / GTP cyclohydrolase II: SHJGH_2641.
6) 5-Amino-6-(1-D-ribitylamino)uracil + L-3,4-Dihydroxybutan-2-one 4-phosphate <=> 6,7-Dimethyl-8-(D-ribityl)lumazine. 5-Amino-6-(1-D-ribitylamino)uracil + L-3,4-Dihydroxybutan-2-one 4-phosphate <=> 6,7-Dimethyl-8-(D-ribityl)lumazine + 2 H2O + Orthophosphate (R04457, EC 2.5.1.78). Catalysed by 6,7-dimethyl-8-ribityllumazine synthase: SHJGH_2640.
7) 6,7-Dimethyl-8-(D-ribityl)lumazine <=> Riboflavin. 2 6,7-Dimethyl-8-(D-ribityl)lumazine <=> Riboflavin + 5-Amino-6-(1-D-ribitylamino)uracil (R00066, EC 2.5.1.9). Catalysed by riboflavin synthase: SHJGH_2643.
8) Riboflavin <=> FMN. ATP + Riboflavin <=> ADP + FMN (R00549, EC 2.7.1.26). Catalysed by riboflavin kinase / FMN adenylyltransferase: SHJGH_6560.
9) FMN <=> FAD. ATP + FMN <=> Diphosphate + FAD (R00161, EC 2.7.7.2). Catalysed by riboflavin kinase / FMN adenylyltransferase: SHJGH_6560.

## Glyoxylate cycle (module M00012, partly present)
1) Acetyl-CoA + Oxaloacetate <=> Citrate. Citrate + CoA <=> Acetyl-CoA + H2O + Oxaloacetate (R00351, EC 2.3.3.1). Catalysed by citrate synthase: SHJGH_4003, SHJGH_4518, SHJGH_6697, SHJGH_6698.
2) Citrate <=> cis-Aconitate. Citrate <=> cis-Aconitate + H2O (R01325, EC 4.2.1.3). Catalysed by aconitate hydratase: SHJGH_6830.
3) cis-Aconitate <=> Isocitrate. Isocitrate <=> cis-Aconitate + H2O (R01900, EC 4.2.1.3). Catalysed by aconitate hydratase: SHJGH_6830.
4) Isocitrate <=> Glyoxylate. Reaction R00479. No gene is listed for this step.
5) Acetyl-CoA + Glyoxylate <=> (S)-Malate. (S)-Malate + CoA <=> Acetyl-CoA + H2O + Glyoxylate (R00472, EC 2.3.3.9). Catalysed by malate synthase: SHJGH_7051.
6) (S)-Malate <=> Oxaloacetate. (S)-Malate + NAD+ <=> Oxaloacetate + NADH + H+ (R00342, EC 1.1.1.37). Catalysed by malate dehydrogenase: SHJGH_5712.

## Trehalose biosynthesis, D-glucose-1P => trehalose (module M00565, partly present)
1) D-Glucose 1-phosphate <=> ADP-glucose. ATP + D-Glucose 1-phosphate <=> Diphosphate + ADP-glucose (R00948, EC 2.7.7.27). Catalysed by glucose-1-phosphate adenylyltransferase: SHJGH_7602.
2) ADP-glucose <=> Amylose. Reaction R02421. No gene is listed for this step.
3) Amylose <=> Starch (R02110, EC 2.4.1.18). Catalysed by 1,4-alpha-glucan branching enzyme: SHJGH_1865, SHJGH_2486, SHJGH_6278.
4) Starch <=> Maltodextrin. Starch + n H2O <=> (n+1) Maltodextrin (R11261, EC 3.2.1.68). Catalysed by isoamylase: SHJGH_1860, SHJGH_6298, SHJGH_6921.
5) Maltodextrin <=> 1-alpha-D-[(1->4)-alpha-D-Glucosyl](n-1)-alpha-D-glucopyranoside (R01824, EC 5.4.99.15). Catalysed by (1->4)-alpha-D-glucan 1-alpha-D-glucosylmutase: SHJGH_6919.
6) 1-alpha-D-[(1->4)-alpha-D-Glucosyl](n-1)-alpha-D-glucopyranoside <=> alpha,alpha-Trehalose. 1-alpha-D-[(1->4)-alpha-D-Glucosyl](n-1)-alpha-D-glucopyranoside + H2O <=> alpha,alpha-Trehalose + Maltodextrin (R11256, EC 3.2.1.141). Catalysed by maltooligosyltrehalose trehalohydrolase: SHJGH_6913.

## Phenylalanine biosynthesis, chorismate => phenylpyruvate => phenylalanine (module M00024, partly present)
1) Chorismate <=> Prephenate (R01715, EC 5.4.99.5). Catalysed by chorismate mutase: SHJGH_3258; chorismate mutase: SHJGH_5643; chorismate mutase: SHJGH_2975.
2) Prephenate <=> Phenylpyruvate. Prephenate <=> Phenylpyruvate + H2O + CO2 (R01373, EC 4.2.1.51). Catalysed by prephenate dehydratase: SHJGH_0236, SHJGH_4879.
3) Phenylpyruvate <=> L-Phenylalanine. L-Phenylalanine + 2-Oxoglutarate <=> Phenylpyruvate + L-Glutamate (R00694, EC 2.6.1.1, 2.6.1.9). Catalysed by aspartate aminotransferase: SHJGH_0418, SHJGH_5535; histidinol-phosphate aminotransferase: SHJGH_3083, SHJGH_3296, SHJGH_4896.

## Ergothioneine biosynthesis, bacteria, histidine => ergothioneine (module M01062, partly present)
1) L-Glutamate + L-Cysteine => gamma-L-Glutamyl-L-cysteine. ATP + L-Glutamate + L-Cysteine <=> ADP + Orthophosphate + gamma-L-Glutamyl-L-cysteine (R00894, EC 6.3.2.2). Catalysed by glutamate---cysteine ligase: SHJGH_0828, SHJGH_7657.
2) New starting compound: L-Histidine => Hercynine. L-Histidine + 3 S-Adenosyl-L-methionine + H+ <=> Hercynine + 3 S-Adenosyl-L-homocysteine (R01169, EC 2.1.1.44). Catalysed by L-histidine Nalpha-methyltransferase: SHJGH_7654.
3) gamma-L-Glutamyl-L-cysteine + Hercynine => gamma-L-Glutamyl-S-(hercyn-2-yl)-L-cysteine S-oxide. Hercynine + gamma-L-Glutamyl-L-cysteine + Oxygen <=> gamma-L-Glutamyl-S-(hercyn-2-yl)-L-cysteine S-oxide + H2O (R11013, EC 1.14.99.50). Catalysed by gamma-glutamyl hercynylcysteine S-oxide synthase: SHJGH_7656.
4) gamma-L-Glutamyl-S-(hercyn-2-yl)-L-cysteine S-oxide => S-(Hercyn-2-yl)-L-cysteine S-oxide. gamma-L-Glutamyl-S-(hercyn-2-yl)-L-cysteine S-oxide + H2O <=> S-(Hercyn-2-yl)-L-cysteine S-oxide + L-Glutamate (R11021, EC 3.5.1.118). Catalysed by gamma-glutamyl hercynylcysteine S-oxide hydrolase: SHJGH_7655.
5) S-(Hercyn-2-yl)-L-cysteine S-oxide => Ergothioneine. Reaction R11023. No gene is listed for this step.

## Neocarzinostatin naphthoate moiety biosynthesis, malonyl-CoA => 2-hydroxy-5-methyl-1-naphthoate => 2-hydroxy-7-methoxy-5-methyl-1-naphthoyl-CoA (module M00830, partly present)
1) Malonyl-CoA <=> 2-Hydroxy-5-methyl-1-naphthoate. Reaction R11125. No gene is listed for this step.
2) 2-Hydroxy-5-methyl-1-naphthoate <=> 2,7-Dihydroxy-5-methyl-1-naphthoate. 2-Hydroxy-5-methyl-1-naphthoate + 2 Reduced ferredoxin + 2 H+ + Oxygen <=> 2,7-Dihydroxy-5-methyl-1-naphthoate + 2 Oxidized ferredoxin + H2O (R10796, EC 1.14.15.31). Catalysed by 2-hydroxy-5-methyl-1-naphthoate 7-hydroxylase: SHJGH_2064, SHJGH_7990.
3) 2,7-Dihydroxy-5-methyl-1-naphthoate <=> 2-Hydroxy-7-methoxy-5-methyl-1-naphthoate. S-Adenosyl-L-methionine + 2,7-Dihydroxy-5-methyl-1-naphthoate <=> S-Adenosyl-L-homocysteine + 2-Hydroxy-7-methoxy-5-methyl-1-naphthoate (R10963, EC 2.1.1.303). Catalysed by 2,7-dihydroxy-5-methyl-1-naphthoate 7-O-methyltransferase: SHJGH_8272, SHJGH_8275.
4) 2-Hydroxy-7-methoxy-5-methyl-1-naphthoate <=> 2-Hydroxy-7-methoxy-5-methyl-1-naphthoyl-CoA. Reaction R10771. No gene is listed for this step.

## Zeaxanthin biosynthesis, lycopene => beta-carotene => zeaxanthin (module M01045, partly present)
1) Lycopene <=> gamma-Carotene (R05341, EC 5.5.1.19). Catalysed by lycopene beta-cyclase: SHJGH_1440.
2) gamma-Carotene <=> beta-Carotene (R03824, EC 5.5.1.19). Catalysed by lycopene beta-cyclase: SHJGH_1440.
3) beta-Carotene <=> beta-Cryptoxanthin. Reaction R07558. No gene is listed for this step.
4) beta-Cryptoxanthin <=> Zeaxanthin. Reaction R07559. No gene is listed for this step.

## Further reactions
OPC8-CoA <=> trans-2-Enoyl-OPC8-CoA. OPC8-CoA + FAD <=> trans-2-Enoyl-OPC8-CoA + FADH2 (R07888, EC 1.3.3.6). Catalysed by acyl-CoA oxidase: SHJGH_1419.
3-Oxo-OPC8-CoA <=> OPC6-CoA. OPC6-CoA + Acetyl-CoA <=> CoA + 3-Oxo-OPC8-CoA (R07891, EC 2.3.1.16). Catalysed by acetyl-CoA acyltransferase: SHJGH_3263, SHJGH_3594, SHJGH_2512, SHJGH_6852.
OPC6-CoA <=> trans-2-Enoyl-OPC6-CoA. OPC6-CoA + FAD <=> trans-2-Enoyl-OPC6-CoA + FADH2 (R07892, EC 1.3.3.6). Catalysed by acyl-CoA oxidase: SHJGH_1419.
3-Oxo-OPC6-CoA <=> OPC4-CoA. OPC4-CoA + Acetyl-CoA <=> CoA + 3-Oxo-OPC6-CoA (R07895, EC 2.3.1.16). Catalysed by acetyl-CoA acyltransferase: SHJGH_3263, SHJGH_3594, SHJGH_2512, SHJGH_6852.
OPC4-CoA <=> trans-2-Enoyl-OPC4-CoA. OPC4-CoA + FAD <=> trans-2-Enoyl-OPC4-CoA + FADH2 (R07896, EC 1.3.3.6). Catalysed by acyl-CoA oxidase: SHJGH_1419.
3-Oxo-OPC4-CoA <=> (+)-7-Isojasmonic acid CoA. (+)-7-Isojasmonic acid CoA + Acetyl-CoA <=> CoA + 3-Oxo-OPC4-CoA (R07899, EC 2.3.1.16). Catalysed by acetyl-CoA acyltransferase: SHJGH_3263, SHJGH_3594, SHJGH_2512, SHJGH_6852.
Acetyl-CoA <=> Acetoacetyl-CoA. 2 Acetyl-CoA <=> CoA + Acetoacetyl-CoA (R00238, EC 2.3.1.16, 2.3.1.9). Catalysed by acetyl-CoA C-acetyltransferase: SHJGH_3263, SHJGH_3594, SHJGH_4314, SHJGH_6239, SHJGH_7386; acetyl-CoA acyltransferase: SHJGH_3263, SHJGH_3594, SHJGH_2512, SHJGH_6852.
trans-Anhydromevalonate 5-phosphate <=> Isopentenyl phosphate. trans-Anhydromevalonate 5-phosphate <=> Isopentenyl phosphate + CO2 (R12895, EC 4.1.1.126). Catalysed by flavin prenyltransferase: SHJGH_1252, SHJGH_5432.
Chorismate <=> 2-Amino-2-deoxyisochorismate. 2-Amino-2-deoxyisochorismate + L-Glutamate <=> Chorismate + L-Glutamine (R08956, EC 2.6.1.86). Catalysed by 2-amino-4-deoxychorismate synthase: SHJGH_3366.
5-Methylphenazine-1-carboxylate <=> Pyocyanine. 5-Methylphenazine-1-carboxylate + NADH + Oxygen <=> Pyocyanine + NAD+ + CO2 + H2O (R11346, EC 1.14.13.218). Catalysed by 5-methylphenazine-1-carboxylate 1-monooxygenase: SHJGH_0633.
2-Phosphoglycolate <=> Glycolate. 2-Phosphoglycolate + H2O <=> Glycolate + Orthophosphate (R01334, EC 3.1.3.18). Catalysed by phosphoglycolate phosphatase: SHJGH_0410, SHJGH_4565.
Glycolate + Oxygen <=> Glyoxylate + Hydrogen peroxide (R00475, EC 1.1.3.15). Catalysed by glycolate dehydrogenase FAD-linked subunit: SHJGH_4166.
Hydrogen peroxide <=> Oxygen. 2 Hydrogen peroxide <=> Oxygen + 2 H2O (R00009, EC 1.11.1.6). Catalysed by catalase: SHJGH_0273, SHJGH_6077, SHJGH_7024, SHJGH_7746, SHJGH_8009.
Glyoxylate + L-Glutamate <=> 2-Oxoglutarate + Glycine. Glycine + 2-Oxoglutarate <=> Glyoxylate + L-Glutamate (R00372, EC 2.6.1.-). Catalysed by 2-aminoadipate transaminase: SHJGH_1480.
Glycine <=> L-Serine. 5,10-Methylenetetrahydrofolate + Glycine + H2O <=> Tetrahydrofolate + L-Serine (R00945, EC 2.1.2.1). Catalysed by glycine hydroxymethyltransferase: SHJGH_1608, SHJGH_5728, SHJGH_6206, SHJGH_6319.
Glycine <=> Ammonia. Glycine + Tetrahydrofolate + NAD+ <=> 5,10-Methylenetetrahydrofolate + Ammonia + CO2 + NADH + H+ (R01221, EC 1.4.1.27). Catalysed by glycine cleavage system P protein (glycine dehydrogenase): SHJGH_2560; dihydrolipoyl dehydrogenase: SHJGH_0613, SHJGH_2227, SHJGH_3424, SHJGH_6917; glycine cleavage system T protein (aminomethyltransferase): SHJGH_6321; glycine cleavage system H protein: SHJGH_6320.
1,7-Diphospho-1-epi-valienol <=> NDP-1-epi-valienol 7-phosphate. 1,7-Diphospho-1-epi-valienol + Nucleoside triphosphate <=> NDP-1-epi-valienol 7-phosphate + Diphosphate (R11246, EC 2.7.7.91). Catalysed by valienol-1-phosphate guanylyltransferase: SHJGH_0111.
L-Proline <=> L-Prolyl-[pcp]. L-Proline + Peptidyl-carrier protein + ATP <=> L-Prolyl-[pcp] + AMP + Diphosphate (R06746, EC 6.2.1.53). Catalysed by L-proline---[L-prolyl-carrier protein] ligase: SHJGH_0422.
L-Prolyl-[pcp] <=> Pyrrole-2-carbonyl-[pcp]. L-Prolyl-[pcp] + 2 Electron-transferring flavoprotein <=> Pyrrole-2-carbonyl-[pcp] + 2 Reduced electron-transferring flavoprotein (R06747, EC 1.3.8.14). Catalysed by L-prolyl-PCP dehydrogenase: SHJGH_0421.
Demethylmenaquinol <=> Menaquinol. Demethylmenaquinol + S-Adenosyl-L-methionine <=> Menaquinol + S-Adenosyl-L-homocysteine (R09736, EC 2.1.1.163). Catalysed by demethylmenaquinone methyltransferase / 2-methoxy-6-polyprenyl-1,4-benzoquinol methylase: SHJGH_5459.
4-Hydroxybenzoate + all-trans-Polyprenyl diphosphate <=> 4-Hydroxy-3-polyprenylbenzoate. all-trans-Polyprenyl diphosphate + 4-Hydroxybenzoate <=> 4-Hydroxy-3-polyprenylbenzoate + Diphosphate (R05000, EC 2.5.1.39). Catalysed by 4-hydroxybenzoate polyprenyltransferase: SHJGH_0296, SHJGH_5431.
4-Hydroxy-3-polyprenylbenzoate <=> 2-Polyprenylphenol. 2-Polyprenylphenol + CO2 <=> 4-Hydroxy-3-polyprenylbenzoate (R04985, EC 4.1.1.98). Catalysed by 4-hydroxy-3-polyprenylbenzoate decarboxylase: SHJGH_5430; flavin prenyltransferase: SHJGH_1252, SHJGH_5432.
2-Methoxy-6-all-trans-polyprenyl-1,4-benzoquinol <=> 5-Methoxy-2-methyl-3-(all-trans-polyprenyl)benzene-1,4-diol. S-Adenosyl-L-methionine + 2-Methoxy-6-all-trans-polyprenyl-1,4-benzoquinol <=> S-Adenosyl-L-homocysteine + 5-Methoxy-2-methyl-3-(all-trans-polyprenyl)benzene-1,4-diol (R09737, EC 2.1.1.201). Catalysed by demethylmenaquinone methyltransferase / 2-methoxy-6-polyprenyl-1,4-benzoquinol methylase: SHJGH_5459.
Pretetramid <=> 6-Methylpretetramide. S-Adenosyl-L-methionine + Pretetramid <=> S-Adenosyl-L-homocysteine + 6-Methylpretetramide (R09189, EC 2.1.1.-). Catalysed by C-methyltransferase: SHJGH_1031, SHJGH_3442.
4-Hydroxy-6-methylpretetramide <=> 4-Keto-anhydrotetracycline. 4-Hydroxy-6-methylpretetramide + NADPH + Oxygen + H+ <=> 4-Keto-anhydrotetracycline + NADP+ + H2O (R05462, EC 1.14.13.233). Catalysed by 6-methylpretetramide 4-monooxygenase / 4-hydroxy-6-methylpretetramide 12a-monooxygenase: SHJGH_1028.
D-Fructose 6-phosphate <=> D-Mannose 6-phosphate. D-Mannose 6-phosphate <=> D-Fructose 6-phosphate (R00772, EC 5.3.1.8). Catalysed by mannose-6-phosphate isomerase: SHJGH_1720, SHJGH_4255.
D-Mannose 6-phosphate <=> D-Mannose 1-phosphate (R01818, EC 5.4.2.8). Catalysed by phosphomannomutase: SHJGH_4258, SHJGH_5792; mannose-1-phosphate guanylyltransferase / phosphomannomutase: SHJGH_2569.
D-Mannose 1-phosphate <=> GDP-mannose. GTP + D-Mannose 1-phosphate <=> Diphosphate + GDP-mannose (R00885, EC 2.7.7.13). Catalysed by mannose-1-phosphate guanylyltransferase: SHJGH_4269; mannose-1-phosphate guanylyltransferase / phosphomannomutase: SHJGH_2569.
GDP-mannose <=> GDP-L-galactose (R00889, EC 5.1.3.18). Catalysed by GDP-D-mannose 3', 5'-epimerase: SHJGH_0464.
L-Galactose <=> L-Galactono-1,4-lactone. L-Galactose + NAD+ <=> L-Galactono-1,4-lactone + NADH + H+ (R07675, EC 1.1.1.122). Catalysed by D-threo-aldose 1-dehydrogenase: SHJGH_0815, SHJGH_7617, SHJGH_8161.
Anthranilate <=> Anthraniloyl-CoA. ATP + Anthranilate + CoA <=> AMP + Diphosphate + Anthraniloyl-CoA (R00982, EC 6.2.1.32). Catalysed by 2-aminobenzoate-CoA ligase: SHJGH_6805.
Anthraniloyl-CoA <=> 2-Methylquinolin-4-ol. Anthraniloyl-CoA + 2 Malonyl-CoA <=> 2-Methylquinolin-4-ol + 3 CO2 + 3 CoA (R12049, EC 2.3.1.-). Catalysed by acyl carrier protein: SHJGH_0141, SHJGH_1096, SHJGH_1477, SHJGH_3643, SHJGH_5682, SHJGH_5697, SHJGH_8519.
Indoleglycerol phosphate <=> Indole. Indoleglycerol phosphate <=> Indole + D-Glyceraldehyde 3-phosphate (R02340, EC 4.2.1.20). Catalysed by tryptophan synthase alpha chain: SHJGH_3278; tryptophan synthase beta chain: SHJGH_3279; tryptophan synthase beta chain: SHJGH_8242, SHJGH_8395.
L-Methionine <=> S-Adenosyl-L-methionine. Orthophosphate + Diphosphate + S-Adenosyl-L-methionine <=> ATP + L-Methionine + H2O (R00177, EC 2.5.1.6). Catalysed by S-adenosylmethionine synthetase: SHJGH_2665.
L-4-Hydroxyphenylglycine + L-Arginine + L-Serine <=> Nocardicin G. 5 ATP + 3 L-4-Hydroxyphenylglycine + L-Arginine + L-Serine + H2O <=> 5 AMP + 5 Diphosphate + Nocardicin G + L-4-Hydroxyphenylglycyl-L-arginine (R10880). Catalysed by MbtH protein: SHJGH_0434, SHJGH_1230, SHJGH_1612, SHJGH_5694, SHJGH_7891.
O-Phospho-L-serine <=> N-[(2S)-2-Amino-2-carboxyethyl]-L-glutamate. O-Phospho-L-serine + L-Glutamate <=> N-[(2S)-2-Amino-2-carboxyethyl]-L-glutamate + Orthophosphate (R11705, EC 2.5.1.140). Catalysed by N-(2-amino-2-carboxyethyl)-L-glutamate synthase: SHJGH_1431, SHJGH_5691, SHJGH_6819.
2-[(L-Alanin-3-ylcarbamoyl)methyl]-2-hydroxybutanedioate <=> 2-[(2-Aminoethylcarbamoyl)methyl]-2-hydroxybutanedioate. 2-[(L-Alanin-3-ylcarbamoyl)methyl]-2-hydroxybutanedioate <=> 2-[(2-Aminoethylcarbamoyl)methyl]-2-hydroxybutanedioate + CO2 (R12309, EC 4.1.1.117). Catalysed by 2-[(L-alanin-3-ylcarbamoyl)methyl]-2-hydroxybutanedioate decarboxylase: SHJGH_0759.
Reduced FMN + NAD+ <=> FMN + NADH + H+ (R05705, EC 1.5.1.-). Catalysed by flavin reductase ActVB: SHJGH_7094.
dTDP-glucose <=> dTDP-4-oxo-6-deoxy-D-glucose. dTDP-glucose <=> dTDP-4-oxo-6-deoxy-D-glucose + H2O (R06513, EC 4.2.1.46). Catalysed by dTDP-glucose 4,6-dehydratase: SHJGH_2025, SHJGH_7897.
dTDP-4-oxo-6-deoxy-D-glucose <=> dTDP-4-dehydro-beta-L-rhamnose (R06514, EC 5.1.3.13). Catalysed by dTDP-4-dehydrorhamnose 3,5-epimerase: SHJGH_6748.
delta-Carotene <=> alpha-Carotene (R06962, EC 5.5.1.19). Catalysed by lycopene beta-cyclase: SHJGH_1440.
Fe-coproporphyrin III <=> Heme. Fe-coproporphyrin III + 2 Hydrogen peroxide <=> Heme + 2 CO2 + 4 H2O (R11522, EC 1.3.98.5). Catalysed by hydrogen peroxide-dependent heme synthase: SHJGH_6862.
L-Arogenate <=> L-Phenylalanine. L-Arogenate <=> L-Phenylalanine + H2O + CO2 (R00691, EC 4.2.1.51). Catalysed by prephenate dehydratase: SHJGH_0236, SHJGH_4879.
O-Acetyl-L-serine + Hydrogen sulfide <=> L-Cysteine. O-Acetyl-L-serine + Hydrogen sulfide <=> L-Cysteine + Acetate (R00897, EC 2.5.1.47). Catalysed by cysteine synthase: SHJGH_2261.
3-Dehydroshikimate <=> 3,4-Dihydroxybenzoate. 3-Dehydroshikimate <=> 3,4-Dihydroxybenzoate + H2O (R01627, EC 4.2.1.118). Catalysed by 3-dehydroshikimate dehydratase: SHJGH_7330.
trans,trans-Farnesyl diphosphate <=> di-trans,poly-cis-Undecaprenyl diphosphate. trans,trans-Farnesyl diphosphate + 8 Isopentenyl diphosphate <=> di-trans,poly-cis-Undecaprenyl diphosphate + 8 Diphosphate (R06447, EC 2.5.1.31). Catalysed by undecaprenyl diphosphate synthase: SHJGH_3749, SHJGH_8048.
trans,trans-Farnesyl diphosphate <=> (1E,4S,5E,7R)-Germacra-1(10),5-dien-11-ol. trans,trans-Farnesyl diphosphate + H2O <=> (1E,4S,5E,7R)-Germacra-1(10),5-dien-11-ol + Diphosphate (R07647, EC 4.2.3.22). Catalysed by germacradienol/geosmin synthase: SHJGH_6908.
(1E,4S,5E,7R)-Germacra-1(10),5-dien-11-ol <=> Geosmin. (1E,4S,5E,7R)-Germacra-1(10),5-dien-11-ol + H2O <=> Geosmin + Acetone (R09487, EC 4.1.99.16). Catalysed by germacradienol/geosmin synthase: SHJGH_6908.
trans,trans-Farnesyl diphosphate <=> (+)-epi-Isozizaene. trans,trans-Farnesyl diphosphate <=> (+)-epi-Isozizaene + Diphosphate (R07830, EC 4.2.3.37). Catalysed by epi-isozizaene synthase: SHJGH_6096.
Links (+)-epi-Isozizaene and (5S)-Albaflavenol. (+)-epi-Isozizaene + 2 Reduced [2Fe-2S] ferredoxin + 2 H+ + Oxygen <=> (5S)-Albaflavenol + 2 Oxidized [2Fe-2S] ferredoxin + H2O (R08851, EC 1.14.15.39). Catalysed by epi-isozizaene 5-monooxygenase / beta-farnesene synthase: SHJGH_6097.
Links (5S)-Albaflavenol and Albaflavenone. (5S)-Albaflavenol + 2 Reduced [2Fe-2S] ferredoxin + 2 H+ + Oxygen <=> Albaflavenone + 2 Oxidized [2Fe-2S] ferredoxin + 2 H2O (R08852, EC 1.14.15.39). Catalysed by epi-isozizaene 5-monooxygenase / beta-farnesene synthase: SHJGH_6097.
Links (+)-epi-Isozizaene and (5R)-Albaflavenol. (+)-epi-Isozizaene + 2 Reduced [2Fe-2S] ferredoxin + 2 H+ + Oxygen <=> (5R)-Albaflavenol + 2 Oxidized [2Fe-2S] ferredoxin + H2O (R08853, EC 1.14.15.39). Catalysed by epi-isozizaene 5-monooxygenase / beta-farnesene synthase: SHJGH_6097.
Links (5R)-Albaflavenol and Albaflavenone. (5R)-Albaflavenol + 2 Reduced [2Fe-2S] ferredoxin + 2 H+ + Oxygen <=> Albaflavenone + 2 Oxidized [2Fe-2S] ferredoxin + 2 H2O (R08854, EC 1.14.15.39). Catalysed by epi-isozizaene 5-monooxygenase / beta-farnesene synthase: SHJGH_6097.
trans,trans-Farnesyl diphosphate <=> beta-Farnesene. trans,trans-Farnesyl diphosphate <=> beta-Farnesene + Diphosphate (R08695, EC 4.2.3.47). Catalysed by epi-isozizaene 5-monooxygenase / beta-farnesene synthase: SHJGH_6097.
Acyl-carrier protein + Malonyl-CoA <=> Malonyl-[acyl-carrier protein]. Malonyl-CoA + Acyl-carrier protein <=> CoA + Malonyl-[acyl-carrier protein] (R01626, EC 2.3.1.39). Catalysed by [acyl-carrier-protein] S-malonyltransferase: SHJGH_1680, SHJGH_3641.
Ultra-long-chain mono-unsaturated trans-2-enoyl-[acyl-carrier protein] <=> Ultra-long-chain mono-unsaturated acyl-[acyl-carrier protein]. Ultra-long-chain mono-unsaturated acyl-[acyl-carrier protein] + NAD+ <=> Ultra-long-chain mono-unsaturated trans-2-enoyl-[acyl-carrier protein] + NADH + H+ (R13269, EC 1.3.1.118). Catalysed by meromycolic acid enoyl-[acyl-carrier protein] reductase: SHJGH_3030.
Ultra-long-chain di-unsaturated trans-2-enoyl-[acyl-carrier protein] <=> Ultra-long-chain di-unsaturated acyl-[acyl-carrier protein]. Ultra-long-chain di-unsaturated acyl-[acyl-carrier protein] + NAD+ <=> Ultra-long-chain di-unsaturated trans-2-enoyl-[acyl-carrier protein] + NADH + H+ (R13273, EC 1.3.1.118). Catalysed by meromycolic acid enoyl-[acyl-carrier protein] reductase: SHJGH_3030.
Propanoyl-CoA + Malonyl-CoA <=> 3,5,7,9,11,13,15,17,19-Nonaoxo-henicosanoyl-[acp]. Propanoyl-CoA + 9 Malonyl-CoA + Acyl-carrier protein <=> 3,5,7,9,11,13,15,17,19-Nonaoxo-henicosanoyl-[acp] + 9 CO2 + 9 CoA (R06644, EC 2.3.1.-). Catalysed by minimal PKS ketosynthase (KS/KS alpha): SHJGH_1024; minimal PKS chain-length factor (CLF/KS beta): SHJGH_1023; minimal PKS acyl carrier protein: SHJGH_1022.
7,9,12-Decaketide intermediate 6 <=> 12-Deoxyaklanonic acid (R09326). Catalysed by cyclase: SHJGH_1026.
Acetyl-CoA <=> Malonyl-CoA. ATP + Acetyl-CoA + HCO3- <=> ADP + Orthophosphate + Malonyl-CoA (R00742, EC 6.4.1.2). Catalysed by acetyl-CoA/propionyl-CoA/long-chain acyl-CoA carboxylase, biotin carboxylase, biotin carboxyl carrier protein: SHJGH_5797.
Acetaldehyde <=> Acetate. Acetaldehyde + NAD+ + H2O <=> Acetate + NADH + H+ (R00710, EC 1.2.1.3). Catalysed by aldehyde dehydrogenase (NAD+): SHJGH_0262, SHJGH_0683, SHJGH_1940, SHJGH_2919, SHJGH_5282, SHJGH_5788.
Acetate <=> Acetyl-CoA. ATP + Acetate + CoA <=> AMP + Diphosphate + Acetyl-CoA (R00235, EC 6.2.1.1). Catalysed by acetyl-CoA synthetase: SHJGH_2203, SHJGH_5211, SHJGH_7017.
Propanoyl-CoA + Acetyl-CoA <=> 2-Methylacetoacetyl-CoA. Propanoyl-CoA + Acetyl-CoA <=> CoA + 2-Methylacetoacetyl-CoA (R00927, EC 2.3.1.16). Catalysed by acetyl-CoA acyltransferase: SHJGH_3263, SHJGH_3594, SHJGH_2512, SHJGH_6852.
